17522 (SBRG/Pseudomonas_putida_GEMs): Transport, Outer Membrane
Organism: an organism or community that the file does not name
160 reactions and 31 genes.
The model file names no subsystems; reactions are grouped by the subsystem or pathway that their identifiers have in BiGG, VMH, KEGG or MetaCyc, so a group may be only a fragment of its pathway.

- 1 3 Diaminopropane [extracellular space] <=> 1 3 Diaminopropane [compartment p]. 1 3 Diaminopropane transport via diffusion extracellular to periplasm, no gene assigned.
- 2,5-diketo-D-gluconate [extracellular space] <=> 2,5-diketo-D-gluconate [compartment p]. 2 5 diketo D gluconate transport via diffusion extracellular to periplasm, no gene assigned.
- 2-Dehydro-D-gluconate [extracellular space] <=> 2-Dehydro-D-gluconate [compartment p]. ketogluconate transport via diffusion extracellular to periplasm, no gene assigned.
- 3,4-Dihydroxy-trans-cinnamate [extracellular space] <=> 3,4-Dihydroxy-trans-cinnamate [compartment p]. DHCINM transport via diffusion extracellular to periplasm, no gene assigned.
- 3,4-Dihydroxy-L-phenylalanine [extracellular space] <=> 3,4-Dihydroxy-L-phenylalanine [compartment p]. 3 4 Dihydroxy L phenylalanine transport, no gene assigned.
- 3-Methylbutanoic acid [extracellular space] <=> 3-Methylbutanoic acid [compartment p]. 3 methylbutanoic acid transport via diffusion extracellular to periplasm, no gene assigned.
- 3,4-Dihydroxybenzoate [extracellular space] <=> 3,4-Dihydroxybenzoate [compartment p]. Protocatechuate outher membrane transport, encoded by PP_1382.
- 4-Hydroxybenzoate [extracellular space] <=> 4-Hydroxybenzoate [compartment p]. 4 Hydroxybenzoate transport extracellular, encoded by PP_1383.
- Cis 4 Hydroxy D proline [extracellular space] <=> Cis 4 Hydroxy D proline [compartment p]. cis 4 hydroxy L proline transport extracellular, no gene assigned.
- Trans 4 Hydroxy L proline [extracellular space] <=> Trans 4 Hydroxy L proline [compartment p]. trans 4 hydroxy L proline transport extracellular, no gene assigned.
- 5-Aminopentanoate [extracellular space] <=> 5-Aminopentanoate [compartment p]. D amino valeric acid transport via diffusion extracellular to periplasm, no gene assigned.
- 5-Oxoproline [extracellular space] <=> 5-Oxoproline [compartment p]. L oxoproline transport via diffusion extracellular, no gene assigned.
- 6 acetylthiohexanoic acid [extracellular space] => 6 acetylthiohexanoic acid [compartment p]. 6 acetylthiohexanoic acid transport via diffusion extracellular to periplasm, encoded by PP_1689.
- R Acetoin [extracellular space] <=> R Acetoin [compartment p]. acetoin transpor external, no gene assigned.
- Adenosine [extracellular space] <=> Adenosine [compartment p]. adenosine transport via diffusion extracellular to periplasm, encoded by PP_4293.
- Adenosylcobalamin [extracellular space] + H+ [compartment p] => Adenosylcobalamin [compartment p] + H+ [cytosol]. Adenosylcobalimin transport via ton system extermal, encoded by PP_0525 and PP_5306 and PP_5307 and PP_5308.
- Silver [extracellular space] <=> Silver [compartment p]. copper Ag transport via diffusion extracellular to periplasm, no gene assigned.
- L alaninylhistidine [extracellular space] <=> L alaninylhistidine [compartment p]. L Alaninylhistidine transport via diffusion extracellular to periplasm, encoded by PP_0883.
- L alaninylleucine [extracellular space] <=> L alaninylleucine [compartment p]. L Alaninylleucine transport via diffusion extracellular to periplasm, encoded by PP_0883.
- L alaninylthreonine [extracellular space] <=> L alaninylthreonine [compartment p]. L Alaninylthreonine transport via diffusion extracellular to periplasm, encoded by PP_0883.
- L alaninyltryptophan [extracellular space] <=> L alaninyltryptophan [compartment p]. L Alaninyltryptophan transport via diffusion extracellular to periplasm, encoded by PP_0883.
- Ampicillin [extracellular space] <=> Ampicillin [compartment p]. Ampicilin transport extracellular, no gene assigned.
- Aerobactin minus Fe3 [compartment p] + H+ [compartment p] => Aerobactin minus Fe3 [extracellular space] + H+ [cytosol]. aerobactin secretion to extracellular, no gene assigned.
- Arsenate [extracellular space] <=> Arsenate [compartment p]. Arsenate transporter extracellular to periplasm, no gene assigned.
- Beta alanylL alanine [extracellular space] <=> Beta alanylL alanine [compartment p]. beta alanyl L alanine transport via diffusion extracellular to periplasm, encoded by PP_0883.
- Beta alanyl beta alanine [extracellular space] <=> Beta alanyl beta alanine [compartment p]. beta alanyl beta alanine transport via diffusion extracellular to periplasm, encoded by PP_0883.
- Beta alanylL glycine [extracellular space] <=> Beta alanylL glycine [compartment p]. beta alanyl L glycine transport via diffusion extracellular to periplasm, encoded by PP_0883.
- Beta alanylL leucine [extracellular space] <=> Beta alanylL leucine [compartment p]. L Histidinylglycine transport via diffusion extracellular to periplasm, encoded by PP_0883.
- Biliverdin cytosol [extracellular space] <=> Biliverdin cytosol [compartment p]. biliverdin transport via diffusion extracellular to periplasm, no gene assigned.
- Beta Alaninamide [extracellular space] <=> Beta Alaninamide [compartment p]. beta Alaninamide transport via diffusion extracellular to periplasm, encoded by PP_0883.
- R R 2 3 Butanediol [extracellular space] <=> R R 2 3 Butanediol [compartment p]. butanediol transporter external, no gene assigned.
- Benzoate [extracellular space] <=> Benzoate [compartment p]. Benzoate transport via diffusion extracellular to periplasm, encoded by PP_3168.
- L-Carnosine [extracellular space] <=> L-Carnosine [compartment p]. L Carnosine transport via diffusion extracellular to periplasm, encoded by PP_0883.
- Catechol [extracellular space] <=> Catechol [compartment p]. catechol transport via diffusion extracellular to periplasm, no gene assigned.
- Cobinamide [extracellular space] + H+ [compartment p] => Cobinamide [compartment p] + H+ [cytosol]. Cobinamide transport via ton system extermal, encoded by PP_0525 and PP_5306 and PP_5307 and PP_5308.
- Cob(I)alamin [extracellular space] + H+ [compartment p] => Cob(I)alamin [compartment p] + H+ [cytosol]. Cob 1 alamin transport via ton system extermal, encoded by PP_0525 and PP_5306 and PP_5307 and PP_5308.
- Cellulose (n=4 repeating units) [compartment p] => Cellulose (n=4 repeating units) [extracellular space]. Cellulose export system, no gene assigned.
- Chorismate [extracellular space] <=> Chorismate [compartment p]. Chorismate transport via diffusion extracellular to periplasm, no gene assigned.
- Trans-Cinnamate [extracellular space] <=> Trans-Cinnamate [compartment p]. Cinnamic acid transport diffusion extra organism, no gene assigned.
- Chloramphenicol [compartment p] + H+ [compartment p] => Chloramphenicol [extracellular space] + H+ [cytosol]. Chloramphenicol transport via TolC system, encoded by (PP_1386 and PP_1385 and PP_1384) or (PP_0958 and PP_0959 and PP_0960).
- Coniferol [extracellular space] <=> Coniferol [compartment p]. conyferyl alcohol transport via diffusion extracellular to periplasm, no gene assigned.
- Creatine cytosol [extracellular space] <=> Creatine cytosol [compartment p]. Creatine transport via diffusion extracellular to periplasm, no gene assigned.
- Chromite [extracellular space] <=> Chromite [compartment p]. cromite transport via diffusion extracellular to periplasm, no gene assigned.
- Chromate [extracellular space] <=> Chromate [compartment p]. cromate transport via diffusion extracellular to periplasm, no gene assigned.
- Creatinine [extracellular space] <=> Creatinine [compartment p]. Creatinine transport via diffusion extracellular to periplasm, no gene assigned.
- Copper [extracellular space] + H+ [compartment p] => Copper [compartment p] + H+ [cytosol]. cupper transport via ton system extracellular, encoded by PP_4838 and PP_5306 and PP_5307 and PP_5308.
- D-Arginine [extracellular space] <=> D-Arginine [compartment p]. D arginine transport via diffusion extracellular to periplasm, no gene assigned.
- D Asparagine [extracellular space] <=> D Asparagine [compartment p]. D asparagine transport via diffusion extracellular to periplasm, no gene assigned.
- Dodecanoate (n-C12:0) [extracellular space] => Dodecanoate (n-C12:0) [compartment p]. Fatty acid dodecanoate transport via facilitated irreversible diffusion extracellular to periplasm, encoded by PP_1689.
- 1 4 Diguanidinobutane [extracellular space] <=> 1 4 Diguanidinobutane [compartment p]. 1 4 Diguanidinobutane transport via diffusion extracellular to periplasm, no gene assigned.
- D Leucine [extracellular space] <=> D Leucine [compartment p]. D leucine transport via diffusion extracellular to periplasm, no gene assigned.
- N,N-Dimethylglycine [extracellular space] <=> N,N-Dimethylglycine [compartment p]. Dimethylglycine transport via diffusion extracellular to periplasm, no gene assigned.
- Dimethyl sulfone [extracellular space] <=> Dimethyl sulfone [compartment p]. dimethyl sulfone transport via diffusion extracellular to periplasm, encoded by PP_0234.
- D-Ornithine [extracellular space] <=> D-Ornithine [compartment p]. D ornithine transport via diffusion extracellular to periplasm, no gene assigned.
- D-phenylalanine [extracellular space] <=> D-phenylalanine [compartment p]. D phenylalanine transport via diffusion extracellular to periplasm, no gene assigned.
- D-Proline [extracellular space] <=> D-Proline [compartment p]. D proline transport via diffusion extracellular to periplasm, no gene assigned.
- D Tyrosine [extracellular space] <=> D Tyrosine [compartment p]. D tyrosine transport via diffusion extracellular to periplasm, no gene assigned.
- D Valine [extracellular space] <=> D Valine [compartment p]. D valine transport via diffusion extracellular to periplasm, no gene assigned.
- L Ectoine [extracellular space] <=> L Ectoine [compartment p]. L ectoine transport via diffusion extracellular to periplasm, no gene assigned.
- Fe(III)dicitrate [extracellular space] + H+ [compartment p] => Fe(III)dicitrate [compartment p] + H+ [cytosol]. ferric dicitrate transport via ton system extracellular, encoded by PP_0867 and PP_5306 and PP_5307 and PP_5308.
- Ferrichrome [extracellular space] + H+ [compartment p] => Ferrichrome [compartment p] + H+ [cytosol]. ferrichrome transport via ton system extracellular, encoded by PP_0350 and PP_5306 and PP_5307 and PP_5308.
- Ferulate [extracellular space] <=> Ferulate [compartment p]. ferulate transport via diffusion extracellular to periplasm, no gene assigned.
- Gallic acid [extracellular space] <=> Gallic acid [compartment p]. Gallate outer membrane porin transport, encoded by galP-II [a17522_02860] or gllT1 [a17522_02307] or gllT2 [a17522_01430].
- Glutarate [extracellular space] <=> Glutarate [compartment p]. glutarate transport via diffusion extracellular to periplasm, no gene assigned.
- Glycol [extracellular space] <=> Glycol [compartment p]. Glycol transport difusion, no gene assigned.
- L glycinylglutamine [extracellular space] <=> L glycinylglutamine [compartment p]. L Glycinylglutamine transport via diffusion extracellular to periplasm, encoded by PP_0883.
- L glycinylglutamate [extracellular space] <=> L glycinylglutamate [compartment p]. L Histidinylglycine transport via diffusion extracellular to periplasm, encoded by PP_0883.
- Glycylglycine [extracellular space] <=> Glycylglycine [compartment p]. L Glycinylglycine transport via diffusion extracellular to periplasm, encoded by PP_0883.
- L Glycinylmethionine [extracellular space] <=> L Glycinylmethionine [compartment p]. L Glycinylmethionine transport via diffusion extracellular to periplasm, encoded by PP_0883.
- Glycylphenylalanine [extracellular space] <=> Glycylphenylalanine [compartment p]. L GlyPhe transport via diffusion extracellular to periplasm, encoded by PP_0883.
- L glycinylserine [extracellular space] <=> L glycinylserine [compartment p]. L Glycinylserine transport via diffusion extracellular to periplasm, encoded by PP_0883.
- Guanine [extracellular space] <=> Guanine [compartment p]. Guanine transport via diffusion extracellular to periplasm, encoded by PP_4293.
- Guanidinoacetate [extracellular space] <=> Guanidinoacetate [compartment p]. Guanidinoacetate transport via diffusion extracellular to periplasm, no gene assigned.
- Delta Guanidinovaleric acid [extracellular space] <=> Delta Guanidinovaleric acid [compartment p]. Guanidinovaleric acid transport via diffusion extracellular to periplasm, no gene assigned.
- 3 Hydroxy 4 acetylthiobutanoic acid [compartment p] <=> 3 Hydroxy 4 acetylthiobutanoic acid [extracellular space]. S 3 Hydroxyacetylthio acid transport diffusion C40 extracellularperiplasm, no gene assigned.
- L-Homocysteine [extracellular space] <=> L-Homocysteine [compartment p]. Homocysteine transport extracellular, no gene assigned.
- Hexadecanoate (n-C16:0) [extracellular space] => Hexadecanoate (n-C16:0) [compartment p]. Hexadecanoate transport via facilitated irreversible diffusion extracellular to periplasm, encoded by PP_1689.
- Hexadecenoate (n-C16:1) [extracellular space] => Hexadecenoate (n-C16:1) [compartment p]. Hexadecenoate transport via facilitated irreversible diffusion extracellular to periplasm, encoded by PP_1689.
- Homogentisate [extracellular space] <=> Homogentisate [compartment p]. Homogentisate transport via diffusion extracellular to periplasm, no gene assigned.
- L histidinylglycine [extracellular space] <=> L histidinylglycine [compartment p]. L Histidinylglycine transport via diffusion extracellular to periplasm, encoded by PP_0883.
- L histidinylhistidine [extracellular space] <=> L histidinylhistidine [compartment p]. L Histidinylhistidine transport via diffusion extracellular to periplasm, encoded by PP_0883.
- Heptanoate [extracellular space] => Heptanoate [compartment p]. heptanoate transport via diffusion extracellular to periplasm, encoded by PP_1689.
- Indole 3 acetate [compartment p] <=> Indole 3 acetate [extracellular space]. indole 3 acetate transport exterior, no gene assigned.
- Inosine [extracellular space] <=> Inosine [compartment p]. inosine transport via diffusion extracellular to periplasm, encoded by PP_4293.
- Leucylleucine [extracellular space] <=> Leucylleucine [compartment p]. leucylleucine transport via diffusion extracellular to periplasm, encoded by PP_0883.
- Linoleic acid (all cis C18:2) n-6 [extracellular space] => Linoleic acid (all cis C18:2) n-6 [compartment p]. Linoleic acid n C182 transport periplasm, encoded by PP_1689.
- 5-Methylcytosine [extracellular space] <=> 5-Methylcytosine [compartment p]. cytosine transport in via diffusion, no gene assigned.
- M-Xylene [extracellular space] <=> M-Xylene [compartment p]. m xylene outer membrane porin transport, no gene assigned.
- N-Carbamoylputrescine [extracellular space] <=> N-Carbamoylputrescine [compartment p]. Carbamoylputrescine transport via diffusion extracellular to periplasm, no gene assigned.
- Nonanoate [extracellular space] => Nonanoate [compartment p]. nonanoate transport via diffusion extracellular to periplasm, encoded by PP_1689.
- 2-Oxoarginine [extracellular space] <=> 2-Oxoarginine [compartment p]. oxo arginine transport via diffusion extracellular to periplasm, no gene assigned.
- Octadecanoate (n-C18:0) [extracellular space] => Octadecanoate (n-C18:0) [compartment p]. Octadecanoate transport via facilitated irreversible diffusion extracellular to periplasm, encoded by PP_1689.
- Octadecenoate (n-C18:1) [extracellular space] => Octadecenoate (n-C18:1) [compartment p]. Octadecenoate n C181 transport via facilitated irreversible diffusion extracellular to periplasm, encoded by PP_1689.
- Oxalate [extracellular space] <=> Oxalate [compartment p]. OxalateFormate antiporter extracellular to periplasm, no gene assigned.
- O methyltoluene [extracellular space] <=> O methyltoluene [compartment p]. o xylene outer membrane porin transport, no gene assigned.
- Pb2 [extracellular space] <=> Pb2 [compartment p]. Lead Pb2 transport via diffusion extracellular to periplasm, no gene assigned.
- Phenylethyl alcohol [extracellular space] <=> Phenylethyl alcohol [compartment p]. Phenylethanol transport difusion, no gene assigned.
- Pentanesulfonate [extracellular space] <=> Pentanesulfonate [compartment p]. pentasulfonate transport via diffusion extracellular to periplasm, encoded by PP_0234.
- 10 Phenyldecanoic acid [extracellular space] => 10 Phenyldecanoic acid [compartment p]. 1 Phenyldecanoic acid transport via diffusion extracellular to periplasm, encoded by PP_1689.
- 7 Phenylheptanoic acid [extracellular space] => 7 Phenylheptanoic acid [compartment p]. 7 Phenylheptanoic acid transport via diffusion extracellular to periplasm, encoded by PP_1689.
- 6 Phenylhexanoic acid [extracellular space] => 6 Phenylhexanoic acid [compartment p]. 6 Phenylhexanoic transport via diffusion extracellular to periplasm, encoded by PP_1689.
- 9 Phenylnonanoic acid [extracellular space] => 9 Phenylnonanoic acid [compartment p]. 9 Phenylnonanoic acid transport via diffusion extracellular to periplasm, encoded by PP_1689.
- 8 Phenyloctanoic acid [extracellular space] => 8 Phenyloctanoic acid [compartment p]. 8 Phenyloctanoic acid transport via diffusion extracellular to periplasm, encoded by PP_1689.
- 5 phenylvaleric acid [extracellular space] => 5 phenylvaleric acid [compartment p]. 5 Phenylvaleric acid transport via diffusion extracellular to periplasm, encoded by PP_1689.
- Phenylpyruvate [extracellular space] <=> Phenylpyruvate [compartment p]. Phenyl pyruvate transport ex pp, no gene assigned.
- Pentanoate [extracellular space] <=> Pentanoate [compartment p]. pentanoate transport via diffusion extracellular to periplasm, no gene assigned.
- Petroselaidic acid [extracellular space] => Petroselaidic acid [compartment p]. 6E Octadec 6 enoic acid transport via facilitated irreversible diffusion extracellular to periplasm, encoded by PP_1689.
- P-methyltoluene [extracellular space] <=> P-methyltoluene [compartment p]. p xylene outer membrane porin transport, no gene assigned.
- 3 hydroxydecanoic acid [compartment p] <=> 3 hydroxydecanoic acid [extracellular space]. R 3 Hydroxy acid transport diffusion C100 extracellular to periplasm, no gene assigned.
- 3 Hydroxy 4Z decenic acid [compartment p] <=> 3 Hydroxy 4Z decenic acid [extracellular space]. R 3 Hydroxy acid transport diffusion C101 extracellular to periplasm, no gene assigned.
- 3 Hydroxydodecanoic acid [compartment p] <=> 3 Hydroxydodecanoic acid [extracellular space]. R 3 Hydroxy acid transport diffusion C120 extracellular to periplasm, no gene assigned.
- 3 Hydroxydodecanoic 6 en acid [compartment p] <=> 3 Hydroxydodecanoic 6 en acid [extracellular space]. R 3 Hydroxy acid transport diffusion C121d6 extracellular to periplasm, no gene assigned.
- 3 Hydroxydodecanoic 5 en acid [compartment p] <=> 3 Hydroxydodecanoic 5 en acid [extracellular space]. R 3 Hydroxy acid transport diffusion C121 extracellularperiplasm, no gene assigned.
- 3 Hydroxytetradecanoic acid [compartment p] <=> 3 Hydroxytetradecanoic acid [extracellular space]. R 3 Hydroxy acid transport diffusion C140 extracellularperiplasm, no gene assigned.
- 3 hydroxy 5Z tetradecenic acid [compartment p] <=> 3 hydroxy 5Z tetradecenic acid [extracellular space]. R 3 Hydroxy acid transport diffusion C141d5 extracellularperiplasm, no gene assigned.
- 3 hydroxy cis myristol 7 en [compartment p] <=> 3 hydroxy cis myristol 7 en [extracellular space]. R 3 Hydroxy acid transport diffusion C141 extracellularperiplasm, no gene assigned.
- 3 hydroxy 5Z 8Z tetradecedienic acid [compartment p] <=> 3 hydroxy 5Z 8Z tetradecedienic acid [extracellular space]. R 3 Hydroxy acid transport diffusion C142 extracellularperiplasm, no gene assigned.
- 3 Hydroxyhexadecanoic acid [compartment p] <=> 3 Hydroxyhexadecanoic acid [extracellular space]. R 3 Hydroxy acid transport diffusion C160 extracellularperiplasm, no gene assigned.
- (R)-3-Hydroxybutanoate [compartment p] <=> (R)-3-Hydroxybutanoate [extracellular space]. R 3 Hydroxy acid transport diffusion C40 extracellular to periplasm, no gene assigned.
- 3 Hydroxypentanoic acid [compartment p] <=> 3 Hydroxypentanoic acid [extracellular space]. R 3 Hydroxy acid transport diffusion C50 extracellular to periplasm, no gene assigned.
- 3 hydroxyhexanoic acid [compartment p] <=> 3 hydroxyhexanoic acid [extracellular space]. R 3 Hydroxy acid transport diffusion C60 extracellular to periplasm, no gene assigned.
- 3 hydroxyheptanoic acid [compartment p] <=> 3 hydroxyheptanoic acid [extracellular space]. R 3 Hydroxy acid transport diffusion C70 extracellular to periplasm, no gene assigned.
- 3 hydroxyoctanoic acid [compartment p] <=> 3 hydroxyoctanoic acid [extracellular space]. R 3 Hydroxy acid transport diffusion C80 extracellular to periplasm, no gene assigned.
- 3 hydroxynonanoic acid [compartment p] <=> 3 hydroxynonanoic acid [extracellular space]. R 3 Hydroxy acid transport diffusion C90 extracellular to periplasm, no gene assigned.
- 3 Hydroxy 10 phenyldecanoic acid [compartment p] <=> 3 Hydroxy 10 phenyldecanoic acid [extracellular space]. R 3 Hydroxyphenyl acid transport diffusion C100 extracellularperiplasm, no gene assigned.
- 3 Hydroxyphenylbutanoic acid [compartment p] <=> 3 Hydroxyphenylbutanoic acid [extracellular space]. R 3 Hydroxyphenyl acid transport diffusion C40 extracellularperiplasm, no gene assigned.
- 3 Hydroxy 5 phenylpentanoic acic [compartment p] <=> 3 Hydroxy 5 phenylpentanoic acic [extracellular space]. R 3 Hydroxyphenyl acid transport diffusion C50 extracellularperiplasm, no gene assigned.
- 3 Hydroxy 6 phenylhexanoic acid [compartment p] <=> 3 Hydroxy 6 phenylhexanoic acid [extracellular space]. R 3 Hydroxyphenyl acid transport diffusion C60 extracellularperiplasm, no gene assigned.
- 3 Hydroxy 7 phenylheptanoic acid [compartment p] <=> 3 Hydroxy 7 phenylheptanoic acid [extracellular space]. R 3 Hydroxyphenyl acid transport diffusion C70 extracellularperiplasm, no gene assigned.
- 3 Hydroxy 8 phenyloctanoic acid [compartment p] <=> 3 Hydroxy 8 phenyloctanoic acid [extracellular space]. R 3 Hydroxyphenyl acid transport diffusion C80 extracellularperiplasm, no gene assigned.
- 3 Hydroxy 9 phenylnonanoic acid [compartment p] <=> 3 Hydroxy 9 phenylnonanoic acid [extracellular space]. R 3 Hydroxyphenyl acid transport diffusion C90 extracellularperiplasm, no gene assigned.
- 3 Hydroxy 4 acetylthiobutanoic acid [compartment p] <=> 3 Hydroxy 4 acetylthiobutanoic acid [extracellular space]. R 3 Hydroxyacetylthio acid transport diffusion C40 extracellularperiplasm, no gene assigned.
- 3 Hydroxy 6acetylthiohexanoic acid [compartment p] <=> 3 Hydroxy 6acetylthiohexanoic acid [extracellular space]. R 3 Hydroxyacetylthio acid transport diffusion C60 extracellularperiplasm, no gene assigned.
- Antimonite [extracellular space] <=> Antimonite [compartment p]. antimonite transport via diffusion extracellular to periplasm, no gene assigned.
- H+ [compartment p] + Siroheme [extracellular space] => H+ [cytosol] + Siroheme [compartment p]. Siroheme ton dependend transport system extracellular to periplasm, encoded by PP_1006 and PP_5306 and PP_5307 and PP_5308.
- Trans 4 Hydroxycinnamate [extracellular space] <=> Trans 4 Hydroxycinnamate [compartment p]. T4HCINNM transport via diffusion extracellular to periplasm, no gene assigned.
- 2 4 6 Trinitrotoluene [extracellular space] => 2 4 6 Trinitrotoluene [compartment p]. Trinitrotoluene transport via diffusion extracellular to periplasm irreversible, no gene assigned.
- Toluene [extracellular space] <=> Toluene [compartment p]. toluene outer membrane porin transport, encoded by pWW0_127.
- Tetradecanoate (n-C14:0) [extracellular space] => Tetradecanoate (n-C14:0) [compartment p]. Tetradecanoate transport via facilitated irreversible diffusion extracellular to periplasm, encoded by PP_1689.
- Tetradecenoate (n-C14:1) [extracellular space] => Tetradecenoate (n-C14:1) [compartment p]. Tetradecenoate transport via facilitated irreversible diffusion extracellular to periplasm, encoded by PP_1689.
- H+ [compartment p] + Tetracycline [compartment p] => H+ [cytosol] + Tetracycline [extracellular space]. Tetracycline transport via TolC system, encoded by (PP_1386 and PP_1385 and PP_1384) or (PP_0958 and PP_0959 and PP_0960).
- Uridine [extracellular space] <=> Uridine [compartment p]. uridine transport via diffusion extracellular to periplasm, encoded by PP_4293.
- Vaccenic acid [extracellular space] => Vaccenic acid [compartment p]. vacenic acid transport via extracellular to periplasm, encoded by PP_1689.
- Vanillin [extracellular space] <=> Vanillin [compartment p]. Vanillin transport via diffusion extracellular to periplasm, encoded by PP_3739.
- Vanillate [extracellular space] <=> Vanillate [compartment p]. Vanillate transport via diffusion extracellular to periplasm, encoded by PP_3739 or PP_1383.
- 4 Hydroxypentanoate [extracellular space] <=> 4 Hydroxypentanoate [compartment p]. 4_Hydroxypentanoate transport via diffusion, no gene assigned.
- 4 Oxopentanoate [extracellular space] <=> 4 Oxopentanoate [compartment p]. 4_Oxopentanoate transport via diffusion, no gene assigned.
- N Acetylmethionine sulfoximine [extracellular space] <=> N Acetylmethionine sulfoximine [compartment p]. N_Acetylmethionine_sulfoximine transport periplasm, no gene assigned.
- N Acetylphosphinothricin [extracellular space] <=> N Acetylphosphinothricin [compartment p]. N_Acetylphosphinothricin transport periplasm, no gene assigned.
- 2 Decanone [extracellular space] <=> 2 Decanone [compartment p]. D2ONE transport via diffusion extracellular to periplasm, no gene assigned.
- 3 Decanone [extracellular space] <=> 3 Decanone [compartment p]. D3ONE transport via diffusion extracellular to periplasm, no gene assigned.
- 4 Decanone [extracellular space] <=> 4 Decanone [compartment p]. D4ONE transport via diffusion extracellular to periplasm, no gene assigned.
- Methionine sulfoximine [extracellular space] <=> Methionine sulfoximine [compartment p]. Methionine_sulfoximine transport periplasm, no gene assigned.
- 2 Nonanone [extracellular space] <=> 2 Nonanone [compartment p]. N2ONE transport via diffusion extracellular to periplasm, no gene assigned.
- L Phosphinothricin [extracellular space] <=> L Phosphinothricin [compartment p]. L_Phosphinothricin transport periplasm, no gene assigned.
- 2 Undecanone [extracellular space] <=> 2 Undecanone [compartment p]. UND2ONE transport via diffusion extracellular to periplasm, no gene assigned.
- N-Acetylneuraminate [extracellular space] => N-Acetylneuraminate [compartment p]. N-acetylneuraminate transport via diffusion (extracellular to periplasm), encoded by nanC [b4311] or ompF [b0929] or ompC [b2215]. Closed in the default model.
- 1-O-methyl-Beta-D-glucuronate [extracellular space] => 1-O-methyl-Beta-D-glucuronate [compartment p]. 1-O-methyl-Beta-D-glucuronate via diffusion (extracellular), encoded by ompN [b1377] or phoE [b0241] or ompC [b2215] or ompF [b0929]. Closed in the default model.
- Protoheme [compartment p] => Protoheme [extracellular space]. protoheme transport irreversible out via diffusion periplasm to extracellular, no gene assigned.
- H+ [compartment p] + Protoheme [extracellular space] => H+ [cytosol] + Protoheme [compartment p]. Heme ton dependend transport system extracellular to periplasm, encoded by PP_1006 and PP_5306 and PP_5307 and PP_5308.